beta-Alanine metabolism in Xanthomonas axonopodis
Subsystem of Xanthomonas_axonopodis_pv__manihotis_str__CIO151_SEED_model (davidoctaviobotero/Xpm_metabolic_model), a genome-scale metabolic model of Xanthomonas axonopodis. It holds 9 reactions and 18 genes.
The model file names no subsystems; reactions are grouped by the subsystem or pathway that their identifiers have in BiGG, VMH, KEGG or MetaCyc, so a group may be only a fragment of its pathway.

1. 3 Oxopropanoate NAD oxidoreductase decarboxylating CoA acetylating (rxn00501_c0), EC 1.2.1.18, 1.2.1.27
   NAD + CoA + 3-Oxopropanoate <-> NADH + CO2 + Acetyl-CoA  (cytosol_0)
   Genes: fig|1185660.4.peg.1536

2. N-Acetyl-beta-alanine amidohydrolase (rxn00658_c0), EC 3.5.1.21
   H2O + N-Acetyl-beta-alanine <-> Acetate + beta-Alanine  (cytosol_0)
   Genes: fig|1185660.4.peg.747

3. L-Alanine:3-oxopropanoate aminotransferase (rxn00656_c0), EC 2.6.1.18
   L-Alanine + 3-Oxopropanoate <-> Pyruvate + beta-Alanine  (cytosol_0)
   Genes: fig|1185660.4.peg.2124 or fig|1185660.4.peg.2108

4. 3 aminopropanal NAD oxidoreductase (rxn00653_c0), EC 1.2.1.-, 1.2.1.19, 1.2.1.3
   NADH + 2 H+ + beta-Alanine <-> H2O + NAD + 3-Aminopropanal  (cytosol_0)
   Genes: fig|1185660.4.peg.4080 or fig|1185660.4.peg.911 or fig|1185660.4.peg.4079 or fig|1185660.4.peg.4081

5. Pantoate beta alanine ligase AMP forming (rxn01791_c0), EC 6.3.2.1
   ATP + beta-Alanine + Pantoate -> PPi + AMP + 2 H+ + PAN  (cytosol_0)
   Genes: fig|1185660.4.peg.1827

6. rxn02261 (rxn02261_c0), EC 3.1.2.4
   CoA + 2 H+ + Hydracrylic acid <-> H2O + 3-Hydroxypropanoyl-CoA  (cytosol_0)
   Genes: fig|1185660.4.peg.1539

7. 3-Hydroxypropionyl-CoA hydro-lyase (rxn02181_c0), EC 4.2.1.116, 4.2.1.17
   3-Hydroxypropanoyl-CoA <-> H2O + Acrylyl-CoA  (cytosol_0)
   Genes: (fig|1185660.4.peg.912 or fig|1185660.4.peg.2984 or fig|1185660.4.peg.1548 or fig|1185660.4.peg.1440 or fig|1185660.4.peg.2234) or fig|1185660.4.peg.2339

8. beta alanyl CoA ammonia lyase acryloyl CoA forming (rxn02182_c0), EC 4.3.1.6
   beta-Alanyl-CoA <-> NH3 + Acrylyl-CoA  (cytosol_0)
   Genes: fig|1185660.4.peg.2001

9. L aspartate 1 carboxy lyase beta alanine forming (rxn00346_c0), EC 4.1.1.11, 4.1.1.15
   L-Aspartate + H+ -> CO2 + beta-Alanine  (cytosol_0)
   Genes: fig|1185660.4.peg.1828

Genes: fig|1185660.4.peg.1536, fig|1185660.4.peg.747, fig|1185660.4.peg.1539, fig|1185660.4.peg.2124, fig|1185660.4.peg.2108, fig|1185660.4.peg.912, fig|1185660.4.peg.2984, fig|1185660.4.peg.1548, fig|1185660.4.peg.1440, fig|1185660.4.peg.2234, fig|1185660.4.peg.2339, fig|1185660.4.peg.2001, fig|1185660.4.peg.1828, fig|1185660.4.peg.4080, fig|1185660.4.peg.911, fig|1185660.4.peg.4079, fig|1185660.4.peg.4081, fig|1185660.4.peg.1827